Pentose and glucuronate interconversions in Helicobacter pylori Hp H 11
Subsystem of AGORA2 Helicobacter pylori Hp H 11, a genome-scale metabolic model of Helicobacter pylori Hp H 11, version 2.01. It holds 6 reactions and 7 genes.
Reactions are grouped by the subsystem they have in other AGORA2 strains.

reaction | equation | compartment | EC | gene rule | PMID
ARAI: L-arabinose isomerase | L-arabinose ⇌ L-Ribulose | cytoplasm | 5.3.1.4 | AYS41_RS01230 | -
DDGLK: 2-dehydro-3-deoxygluconokinase | 2-Dehydro-3-deoxy-D-gluconate + ATP → 2-Dehydro-3-deoxy-D-gluconate 6-phosphate + ADP + H+ | cytoplasm | 2.7.1.178, 2.7.1.45 | AYS41_RS05040 | -
DRIBI: D ribose aldose ketose isomerase | D-ribose ⇌ D-ribulose | cytoplasm | - | AYS41_RS07375 | -
GLHAH: D-Galactono-1,4-lactone hydroxyacylhydrolase | gamma-D-Galactonolactone + H2O ⇌ D-Galactonate + H+ | cytoplasm | - | WP_000173980.1 | -
RB5PE: L-ribulose-5-phosphate 3-epimerase | L-Ribulose 5-phosphate ⇌ L-Xylulose 5-phosphate | cytoplasm | - | 992064.3.157_38.peg | -
XYLI1: xylose isomerase | aldehydo-D-xylose ⇌ D-xylulose | cytoplasm | 5.3.1.5 | WP_000957656.1 or AYS41_RS06710 | -

Genes: AYS41_RS01230, AYS41_RS05040, AYS41_RS07375, WP_000173980.1, 992064.3.157_38.peg, WP_000957656.1, AYS41_RS06710